One subsystem of Model Exported from COBRA Toolbox (emilpaulitz/PCM), a genome-scale metabolic model of Arabidopsis thaliana: 4 reactions and 6 genes.

reaction | equation | compartment | EC | gene rule | PMID
RuBisCO | O2, oxygen + Ribulose 1,5-bisphosphate + 3 rubisco carboxylation/oxygenation constraint → 2 H+, proton + 3-Phosphoglycerate + 2-Phosphoglycolate | chloroplast | 4.1.1.39 | (rbcL_GeneID:71437919_ribulose and RBCS1A [At1g67090]) or (rbcL_GeneID:71437919_ribulose and RBCS3B [At5g38410]) or (rbcL_GeneID:71437919_ribulose and RBCS2B [At5g38420]) or (rbcL_GeneID:71437919_ribulose and RBCS1B [At5g38430]) | -
2-phosphoglycolate phosphohydrolase | H2O, water + 2-Phosphoglycolate → Orthophosphate + Glycolate | chloroplast | 3.1.3.18 | LOC120007068 | -
D-glycerate:NAD+ 2-oxidoreductase | NADH + Hydroxypyruvate → NAD+ + Glycerate | chloroplast | 1.1.1.26, 1.1.1.29, 1.1.1.81 | - | -
GCEA kinase | Adenosine 5-triphosphate + Glycerate → Adenosine 5-diphosphate + H+, proton + 3-Phosphoglycerate | chloroplast | 2.7.1.31 | - | -

Genes: LOC120007068, rbcL_GeneID:71437919_ribulose, RBCS1A, RBCS3B, RBCS2B, RBCS1B

Subsystem: MetaCyc:photorespiration I